One subsystem of The Consensus Genome-Scale Metabolic Model of Yeast (hongzhonglu/digital_cell_course), a genome-scale metabolic model of Saccharomyces cerevisiae S288C: 18 reactions and 19 genes.

1. alcohol acyltransferase (hexanoyl-CoA), EC 2.3.1.84
   ethanol + hexanoyl-CoA <=> coenzyme A + ethyl hexanoate  (mitochondrion)
   Genes: EHT1 or EEB1
   Note: added for FA ester pathways (PR #190)

2. alcohol acyltransferase (octanoyl-CoA), EC 2.3.1.84
   ethanol + octanoyl-CoA <=> coenzyme A + ethyl octanoate  (mitochondrion)
   Genes: EHT1 or EEB1
   Note: added for FA ester pathways (PR #190)

3. alcohol acyltransferase (butyryl-CoA), EC 2.3.1.84
   ethanol + butanoyl-CoA <=> coenzyme A + ethyl butanoate  (mitochondrion)
   Genes: EHT1 or EEB1
   Note: added for FA ester pathways (PR #190)

4. alcohol acyltransferase (decanoyl-CoA), EC 2.3.1.84
   ethanol + decanoyl-CoA <=> coenzyme A + ethyl decanoate  (mitochondrion)
   Genes: EHT1 or EEB1
   Note: added for FA ester pathways (PR #190)

5. pyruvate decarboxylase (aldedyde-forming), EC 4.1.1.1
   2-oxobutanoate + H+ => carbon dioxide + propanal  (cytoplasm)
   Genes: PDC6 or PDC1 or PDC5
   Note: added for FA ester pathways (PR #190)

6. aldehyde dehydrogenase (1-propanol, NAD), EC 1.1.1.-, 1.1.1.1, 1.1.1.284
   H+ + NADH + propanal => NAD + propanol  (cytoplasm)
   Genes: ADH5 or SFA1 or ADH1
   Note: added for FA ester pathways (PR #190)

7. aldehyde dehydrogenase, EC 1.2.1.5
   H2O + NAD + propanal <=> H+ + NADH + propionate  (cytoplasm)
   Genes: ALD2 or ALD3 or ALD4
   Note: added for FA ester pathways (PR #190)

8. aldehyde dehydrogenase (1-propanol, NAD), EC 1.1.1.1
   H+ + NADH + propanal => NAD + propanol  (mitochondrion)
   Genes: ADH4 or ADH3
   Note: added for FA ester pathways (PR #190)

9. 2-oxo acid decarboxylase, EC 4.1.1.1
   4-methylthio-2-oxobutanoate + H+ <=> carbon dioxide + methional  (cytoplasm)
   Genes: ARO9
   Note: added for FA ester pathways (PR #190)

10. aldehyde dehydrogenase (methionol, NAD), EC 1.1.1.-, 1.1.1.1, 1.1.1.284
   H+ + NADH + methional => NAD + methionol  (cytoplasm)
   Genes: ADH5 or SFA1 or ADH1
   Note: added for FA ester pathways (PR #190)

11. aldehyde dehydrogenase (methionol, NAD), EC 1.1.1.1
   H+ + NADH + methional => NAD + methionol  (mitochondrion)
   Genes: ADH4 or ADH3
   Note: added for FA ester pathways (PR #190)

12. pyruvate decarboxylase (hydroxy-phenyl), EC 4.1.1.1
   3-(4-hydroxyphenyl)pyruvate + H+ => carbon dioxide + (4-hydroxyphenyl)acetaldehyde  (cytoplasm)
   Genes: PDC6 or PDC1 or PDC5
   Note: added for FA ester pathways (PR #190)

13. aldehyde dehydrogenase (tyrosol, NAD), EC 1.1.1.-, 1.1.1.1, 1.1.1.284
   H+ + NADH + (4-hydroxyphenyl)acetaldehyde => NAD + tyrosol  (cytoplasm)
   Genes: ADH5 or SFA1 or ADH1
   Note: added for FA ester pathways (PR #190)

14. aldehyde dehydrogenase (tyrosol, NAD), EC 1.1.1.1
   H+ + NADH + (4-hydroxyphenyl)acetaldehyde => NAD + tyrosol  (mitochondrion)
   Genes: ADH4 or ADH3
   Note: added for FA ester pathways (PR #190)

15. short-chain-fatty-acid-CoA ligase (propionate), EC 6.2.1.3
   ATP + coenzyme A + propionate <=> AMP + diphosphate + propionyl-CoA  (peroxisome)
   Genes: FAA1 or FAA2 or FAA3 or FAA4
   Note: added for FA ester pathways (PR #190)

16. alcohol acyltransferase (propionyl-CoA), EC 2.3.1.84
   ethanol + propionyl-CoA <=> coenzyme A + ethyl propionate  (mitochondrion)
   Genes: EHT1 or EEB1
   Note: added for FA ester pathways (PR #190)

17. isobutyraldehyde dehydrogenase, c, EC 1.2.1.3
   H2O + isobutyraldehyde + NAD <=> 2 H+ + NADH + isobutyrate  (cytoplasm)
   Genes: ALD4 or ALD6
   Note: Volatile esters and polyphosphate curation (PR #337)

18. 2-methylbutanal dehydrogenase, c, EC 1.2.1.3
   2-methylbutanal + H2O + NAD <=> 2 H+ + NADH + 2-methylbutyrate  (cytoplasm)
   Genes: ALD4 or ALD6
   Note: Volatile esters and polyphosphate curation (PR #337)

Subsystem: Fatty acid ester pathway